AGORA2 Staphylococcus aureus M1193: Reactions with no subsystem
Organism: Staphylococcus aureus M1193
13 reactions and 19 genes.

- ADP [cytosol] + 4 H+ [extracellular space] + phosphate [cytosol] => ATP [cytosol] + H2O [cytosol] + 3 H+ [cytosol]. ATP synthase (four protons for one ATP) (EC 3.6.3.14), encoded by I893_RS05225 and I893_RS05215 and I893_RS05205 and I893_RS05220 and unknown genes and I893_RS05210.
- 2 H+ [cytosol] + 0.5 O2 [cytosol] + Ubiquinol-8 [cytosol] => H2O [cytosol] + 2 H+ [extracellular space] + Ubiquinone-8 [cytosol]. cytochrome oxidase bd (ubiquinol-8: 2 protons) (EC 1.10.3.14), encoded by 1303784.3.1864_17.peg or 1303784.3.1865.peg.
- Hydrogen [cytosol] + 2 H+ [cytosol] + Ubiquinone-8 [cytosol] => 2 H+ [extracellular space] + Ubiquinol-8 [cytosol]. hydrogenase (ubiquinone-8: 2 protons) (EC 1.12.99.6), encoded by unknown genes and I893_RS13335 and unknown genes.
- H+ + NADH + Ubiquinone-8 => NAD+ + Ubiquinol-8 in the cytosol. NADH dehydrogenase (ubiquinone-8 ) (EC 1.6.5.3), encoded by (I893_RS12610 or I893_RS12625) or I893_RS10245.
- 2 H+ [cytosol] + Nitrate [cytosol] + Ubiquinol-8 [cytosol] => H2O [cytosol] + 2 H+ [extracellular space] + Nitrite [cytosol] + Ubiquinone-8 [cytosol]. Nitrate reductase (Ubiquinol-8) (EC 1.7.99.4), encoded by 1303784.3.532_3.peg or 1303784.3.533_4.peg or 1303784.3.534_2.peg or 1303784.3.535_1.peg.
- 4 H+ [cytosol] + Menaquinol 8 [cytosol] + 0.5 O2 [cytosol] => H2O [cytosol] + 4 H+ [extracellular space] + Menaquinone 8 [cytosol]. Cytochrome oxidase, proton pump (Menaquinol) (EC 1.10.3.12), encoded by 1303784.3.1836_10.peg or 1303784.3.1837_9.peg or 1303784.3.1838_11.peg or 1303784.3.1839_12.peg.
- H+ + Menaquinone 8 + NADH => Menaquinol 8 + NAD+ in the cytosol. NADH dehydrogenase (menaquinone-8 & 0 protons) (EC 1.6.5.3), encoded by (I893_RS12610 or I893_RS12625) or I893_RS10245.
- 2 H+ [cytosol] + Menaquinol 8 [cytosol] + 0.5 O2 [cytosol] => H2O [cytosol] + 2 H+ [extracellular space] + Menaquinone 8 [cytosol]. cytochrome oxidase bd (menaquinol-8: 2 protons) (EC 1.10.3.12), encoded by 1303784.3.1864_17.peg or 1303784.3.1865.peg.
- 0.0079397 10-Formyltetrahydrofolate + 0.0079397 2-Demethylmenaquinone 8 + 0.0079397 5-Methyltetrahydrofolate + 0.0079397 acyl carrier protein + 0.0018061 Peptidoglycan polymer (n subunits) + 0.0079397 Adenosylcobalamin + 0.0018061 Anteisoheptadecanoyllipoteichoic acid (n=24), linked, unsubstituted + 0.0018061 Anteisoheptadecanoyllipoteichoic acid (n=24), linked, N-acetyl-D-glucosamine + 0.0018061 Anteisoheptadecanoyllipoteichoic acid (n=24), linked, D-alanine substituted + 0.0018061 Anteisoheptadecanoyllipoteichoic acid (n=24), linked, glucose substituted + 0.26756 L-alanine + 0.0079397 S-Adenosyl-L-methionine + 0.1934 L-arginine + 0.14833 L-asparagine + 0.14833 L-aspartate + 41.2914 ATP + 0.0079397 calcium(2+) + 0.0079397 Chloride + 0.0085871 cardiolipin (tetraoctadecanoyl, n-C18:0) + 0.0085871 cardiolipin (14-methyl-hexadecanoyl, anteiso-C17) + 0.0085871 cardiolipin (15-methyl-hexadecanoyl, iso-C17) + 0.0079397 CoA + 0.0079397 Co2+ + 0.026124 CTP + 0.0079397 Cu2+ + 0.056954 L-cysteine + 0.017955 dATP + 0.0089235 dCTP + 0.0089235 dGTP + DNA replication + 0.017955 dTTP + 0.0079397 FAD + 0.0079397 Fe2+ + 0.0079397 Fe3+ + 0.261 L-glutamine + 0.261 L-glutamate + 0.40933 Glycine + 0.0018061 glycerol teichoic acid (n=45), linked, unsubstituted + 0.0018061 glycerol teichoic acid (n=45), linked, D-ala substituted + 0.0018061 glycerol teichoic acid (n=45), linked, glucose substituted + 0.0079397 Reduced glutathione + 0.042403 GTP + 41.257 H+ + 0.081948 L-histidine + 0.0018061 Isoheptadecanoyllipoteichoic acid (n=24), linked, unsubstituted + 0.0018061 Isoheptadecanoyllipoteichoic acid (n=24), linked, N-acetyl-D-glucosamine + 0.0018061 Isoheptadecanoyllipoteichoic acid (n=24), linked, D-alanine substituted + 0.0018061 Isoheptadecanoyllipoteichoic acid (n=24), linked, glucose substituted + 0.27043 L-isoleucine + 0.0079397 potassium + 0.34746 L-leucine + 0.3237 L-lysine + 0.1135 L-methionine + 0.0079397 magnesium + 0.0079397 Mn2+ + 0.0079397 Menaquinone 8 + 0.0079397 NAD+ + 0.0079397 NADP+ + 0.0085871 phosphatidylethanolamine (dioctadecanoyl, n-C18:0) + 0.0085871 Phosphatidylethanolamine (14-methyl-hexadecanoyl, anteiso-C17) + 0.0085871 Phosphatidylethanolamine (15-methyl-hexadecanoyl, iso-C17) + 0.0085871 Phosphatidylglycerol (dioctadecanoyl, n-C18:0) + 0.0085871 Phosphatidylglycerol (14-methyl-hexadecanoyl, anteiso-C17) + 0.0085871 Phosphatidylglycerol (15-methyl-hexadecanoyl, iso-C17) + 0.17619 L-phenylalanine + 0.0079397 Protoheme + 0.16103 L-proline + Protein biosynthesis + 0.0079397 Putrescine + 0.0079397 Pyridoxal 5-phosphate + 0.0079397 Ubiquinone-8 + 0.0079397 Riboflavin + RNA transcription + 0.21675 L-serine + 0.0079397 Siroheme + 0.0079397 sulfate + 0.0079397 Spermidine + 0.0018061 Stearoyllipoteichoic acid (n=24), linked, unsubstituted + 0.0018061 Stearoyllipoteichoic acid (n=24), linked, N-acetyl-D-glucosamine + 0.0018061 Stearoyllipoteichoic acid (n=24), linked, D-alanine substituted + 0.0018061 Stearoyllipoteichoic acid (n=24), linked, glucose substituted + 0.0018061 minor teichoic acid (acetylgalactosamine glucose phosphate, n=30) + 0.001806 teichuronic acid (GlcA + GalNac, 45 repeating unit) + 0.0079397 5,6,7,8-Tetrahydrofolate + 0.0079397 Thiamine diphosphate + 0.18684 L-threonine + 0.054496 L-tryptophan + 0.11104 L-tyrosine + 0.0018061 Undecaprenyl diphosphate + 0.001806 UDP-D-glucuronate + 0.028225 UTP + 0.30772 L-valine + 0.0079397 Zinc => 0.0072242 Peptidoglycan polymer (n-1 subunits) + 41.257 ADP + 0.0079397 apoprotein + Produced biomass + 0.0079397 Cobinamide + 0.0079397 5,6-Dimethylbenzimidazole + 45.354 H2O + 41.2491 phosphate + 0.1849 Diphosphate in the cytosol. bio1, no gene assigned.
- 2 H+ [cytosol] + Menaquinol 8 [cytosol] + Nitrate [cytosol] => H2O [cytosol] + 2 H+ [extracellular space] + Menaquinone 8 [cytosol] + Nitrite [cytosol]. Nitrate reductase (Menaquinol-8) (EC 1.7.99.4), encoded by 1303784.3.532_3.peg or 1303784.3.533_4.peg or 1303784.3.534_2.peg or 1303784.3.535_1.peg.
- H+ + Menaquinol 8 + Trimethylamine N-oxide => H2O + Menaquinone 8 + trimethylamine in the cytosol. Trimethylamine N-oxide reductase (menaquinol 8) (EC 1.6.6.9), no gene assigned.
- 2-Demethylmenaquinone 8 + H+ + NADH => 2-Demethylmenaquinol 8 + NAD+ in the cytosol. NADH dehydrogenase (demethylmenaquinone-8 & 0 protons) (EC 1.6.5.3), encoded by (I893_RS12610 or I893_RS12625) or I893_RS10245.
- 2-Demethylmenaquinol 8 + H+ + Trimethylamine N-oxide => 2-Demethylmenaquinone 8 + H2O + trimethylamine in the cytosol. Trimethylamine N-oxide reductase (demethylmenaquinol 8) (EC 1.6.6.9), no gene assigned.